A KEGG organism pathway
Organism: Bifidobacterium longum DJO10A (Prokaryotes > Bacteria > Actinomycetota > Bifidobacterium) (part 2 of 4)
Derived from the reference map by orthology, which does not show that the pathway is active here.

## Reaction sequence 16
Step 3: alpha-D-Galactose 1-phosphate + UDP-glucose <=> UDP-alpha-D-galactose + D-Glucose 1-phosphate. UDP-glucose + alpha-D-Galactose 1-phosphate <=> D-Glucose 1-phosphate + UDP-alpha-D-galactose (R00955, EC 2.7.7.12). Catalysed by UDPglucose--hexose-1-phosphate uridylyltransferase: galT1 (BLD_0974), galT2 (BLD_1767).
Step 4: UDP-alpha-D-galactose <=> UDP-glucose. UDP-glucose <=> UDP-alpha-D-galactose (R00291, EC 5.1.3.2). Catalysed by UDP-glucose 4-epimerase: galE1 (BLD_1768), galE2 (BLD_1836).

## Reaction sequence 17
Step 1: 3-Methyl-2-oxobutanoic acid + Acetyl-CoA <=> alpha-Isopropylmalate. alpha-Isopropylmalate + CoA <=> Acetyl-CoA + 3-Methyl-2-oxobutanoic acid + H2O (R01213, EC 2.3.3.13). Catalysed by 2-isopropylmalate synthase: leuA (BLD_1279).
Step 2: alpha-Isopropylmalate => (2R,3S)-3-Isopropylmalate. alpha-Isopropylmalate <=> 2-Isopropylmaleate + H2O (R03968, EC 4.2.1.33). Catalysed by 3-isopropylmalate/(R)-2-methylmalate dehydratase large subunit: leuC (BLD_1596); 3-isopropylmalate/(R)-2-methylmalate dehydratase small subunit: leuD (BLD_1597). Then: (2R,3S)-3-Isopropylmalate <=> 2-Isopropylmaleate + H2O (R04001, EC 4.2.1.33). Catalysed by 3-isopropylmalate/(R)-2-methylmalate dehydratase large subunit: leuC; 3-isopropylmalate/(R)-2-methylmalate dehydratase small subunit: leuD.
Step 3: (2R,3S)-3-Isopropylmalate <=> 4-Methyl-2-oxopentanoate. (2R,3S)-3-Isopropylmalate + NAD+ <=> (2S)-2-Isopropyl-3-oxosuccinate + NADH + H+ (R04426, EC 1.1.1.85). Catalysed by 3-isopropylmalate dehydrogenase: leuB (BLD_0981). Then: 4-Methyl-2-oxopentanoate + CO2 <=> (2S)-2-Isopropyl-3-oxosuccinate (R01652). Non-enzymatic.

## Reaction sequence 18
Step 1: D-Glucose 1-phosphate <=> dTDP-glucose. dTTP + D-Glucose 1-phosphate <=> Diphosphate + dTDP-glucose (R02328, EC 2.7.7.24). Catalysed by glucose-1-phosphate thymidylyltransferase: rfbA (BLD_1570).
Step 2: dTDP-glucose <=> dTDP-4-oxo-6-deoxy-D-glucose. dTDP-glucose <=> dTDP-4-oxo-6-deoxy-D-glucose + H2O (R06513, EC 4.2.1.46). Catalysed by dTDP-glucose 4,6-dehydratase: rfbB (BLD_1568).
Step 3: dTDP-4-oxo-6-deoxy-D-glucose <=> dTDP-4-dehydro-beta-L-rhamnose (R06514, EC 5.1.3.13). Catalysed by dTDP-4-dehydrorhamnose 3,5-epimerase/reductase: rfbC (BLD_1569).
Step 4: dTDP-4-dehydro-beta-L-rhamnose <=> dTDP-L-rhamnose. dTDP-L-rhamnose + NADP+ <=> dTDP-4-dehydro-beta-L-rhamnose + NADPH + H+ (R02777, EC 1.1.1.133). Catalysed by dTDP-4-dehydrorhamnose 3,5-epimerase/reductase: rfbC.

## Reaction sequence 19
Step 1: 3-Phospho-D-glycerate <=> 3-Phosphonooxypyruvate. 3-Phospho-D-glycerate + NAD+ <=> 3-Phosphonooxypyruvate + NADH + H+ (R01513, EC 1.1.1.95). Catalysed by D-3-phosphoglycerate dehydrogenase / 2-oxoglutarate reductase: serA2 (BLD_0170).
Step 2: 3-Phosphonooxypyruvate <=> O-Phospho-L-serine. O-Phospho-L-serine + 2-Oxoglutarate <=> 3-Phosphonooxypyruvate + L-Glutamate (R04173, EC 2.6.1.52). Catalysed by phosphoserine aminotransferase: serC (BLD_1783).
Step 3: O-Phospho-L-serine <=> L-Serine. O-Phospho-L-serine + H2O <=> L-Serine + Orthophosphate (R00582, EC 3.1.3.3). Catalysed by phosphoserine phosphatase: serB2 (BLD_1969).

## Reaction sequence 20
Step 1: L-Glutamate <=> L-Glutamyl 5-phosphate. ATP + L-Glutamate <=> ADP + L-Glutamyl 5-phosphate (R00239, EC 2.7.2.11). Catalysed by glutamate 5-kinase: proB (BLD_1619).
Step 2: L-Glutamyl 5-phosphate <=> L-Glutamate 5-semialdehyde. L-Glutamate 5-semialdehyde + Orthophosphate + NADP+ <=> L-Glutamyl 5-phosphate + NADPH + H+ (R03313, EC 1.2.1.41). Catalysed by glutamate-5-semialdehyde dehydrogenase: proA (BLD_0784).
Step 3: L-Glutamate 5-semialdehyde <=> (S)-1-Pyrroline-5-carboxylate. L-Glutamate 5-semialdehyde <=> (S)-1-Pyrroline-5-carboxylate + H2O (R03314). Non-enzymatic.
Step 4: (S)-1-Pyrroline-5-carboxylate <=> L-Proline. L-Proline + NADP+ <=> (S)-1-Pyrroline-5-carboxylate + NADPH + H+ (R01251, EC 1.5.1.2). Catalysed by pyrroline-5-carboxylate reductase: proC (BLD_0668).

## Reaction sequence 21
Step 1: Carbamoyl phosphate + L-Ornithine <=> L-Citrulline. Carbamoyl phosphate + L-Ornithine <=> Orthophosphate + L-Citrulline (R01398, EC 2.1.3.3). Catalysed by ornithine carbamoyltransferase: argF (BLD_0812).
Step 2: L-Citrulline + L-Aspartate <=> N-(L-Arginino)succinate. ATP + L-Citrulline + L-Aspartate <=> AMP + Diphosphate + N-(L-Arginino)succinate (R01954, EC 6.3.4.5). Catalysed by argininosuccinate synthase: argG (BLD_0810).
Step 3: N-(L-Arginino)succinate <=> L-Arginine + Fumarate. N-(L-Arginino)succinate <=> Fumarate + L-Arginine (R01086, EC 4.3.2.1). Catalysed by argininosuccinate lyase: argH (BLD_0809).

## Reaction sequence 22
Step 1: Acetyl-CoA <=> Acetyl phosphate. Acetyl-CoA + Orthophosphate <=> CoA + Acetyl phosphate (R00230, EC 2.3.1.8). Catalysed by phosphate acetyltransferase: pta (BLD_0721).
Step 2: Acetyl phosphate <=> Acetate. ATP + Acetate <=> ADP + Acetyl phosphate (R00315, EC 2.7.2.1). Catalysed by acetate kinase: ackA (BLD_0722).

## Reaction sequence 23 (genes listed for only part of it)
Step 1: GTP <=> Formamidopyrimidine nucleoside triphosphate. GTP + H2O <=> Formamidopyrimidine nucleoside triphosphate (R00428, EC 3.5.4.16). Catalysed by GTP cyclohydrolase IA: folE (BLD_1850).
Step 2: Formamidopyrimidine nucleoside triphosphate <=> 2,5-Diaminopyrimidine nucleoside triphosphate. Formamidopyrimidine nucleoside triphosphate + H2O <=> 2,5-Diaminopyrimidine nucleoside triphosphate + Formate (R05046, EC 3.5.4.16). Catalysed by GTP cyclohydrolase IA: folE.
Step 3: 2,5-Diaminopyrimidine nucleoside triphosphate <=> 2,5-Diamino-6-(5'-triphosphoryl-3',4'-trihydroxy-2'-oxopentyl)-amino-4-oxopyrimidine (R05048, EC 3.5.4.16). Catalysed by GTP cyclohydrolase IA: folE.
Step 4: 2,5-Diamino-6-(5'-triphosphoryl-3',4'-trihydroxy-2'-oxopentyl)-amino-4-oxopyrimidine <=> 7,8-Dihydroneopterin 3'-triphosphate. 7,8-Dihydroneopterin 3'-triphosphate + H2O <=> 2,5-Diamino-6-(5'-triphosphoryl-3',4'-trihydroxy-2'-oxopentyl)-amino-4-oxopyrimidine (R04639, EC 3.5.4.16). Catalysed by GTP cyclohydrolase IA: folE.
Step 5: 7,8-Dihydroneopterin 3'-triphosphate <=> Dihydroneopterin phosphate. Reaction R04638. No gene is listed for this step.
Step 6: Dihydroneopterin phosphate <=> 7,8-Dihydroneopterin. Reaction R04621. No gene is listed for this step.
Step 7: 7,8-Dihydroneopterin <=> 6-(Hydroxymethyl)-7,8-dihydropterin. 7,8-Dihydroneopterin <=> Glycolaldehyde + 6-(Hydroxymethyl)-7,8-dihydropterin (R03504, EC 4.1.2.25). Catalysed by dihydroneopterin aldolase / 2-amino-4-hydroxy-6-hydroxymethyldihydropteridine diphosphokinase: folB (BLD_1852).
Step 8: 6-(Hydroxymethyl)-7,8-dihydropterin <=> 6-Hydroxymethyl-7,8-dihydropterin diphosphate. ATP + 6-(Hydroxymethyl)-7,8-dihydropterin <=> AMP + 6-Hydroxymethyl-7,8-dihydropterin diphosphate (R03503, EC 2.7.6.3). Catalysed by dihydroneopterin aldolase / 2-amino-4-hydroxy-6-hydroxymethyldihydropteridine diphosphokinase: folB.
Step 9: From the product of step 7: 6-(Hydroxymethyl)-7,8-dihydropterin <=> Dihydropteroate. 6-(Hydroxymethyl)-7,8-dihydropterin + 4-Aminobenzoate <=> Dihydropteroate + H2O (R03066, EC 2.5.1.15). Catalysed by dihydropteroate synthase: folP (BLD_1851).
Step 10: From the product of step 8: 6-Hydroxymethyl-7,8-dihydropterin diphosphate <=> Dihydropteroate. 6-Hydroxymethyl-7,8-dihydropterin diphosphate + 4-Aminobenzoate <=> Diphosphate + Dihydropteroate (R03067, EC 2.5.1.15). Catalysed by dihydropteroate synthase: folP.
Step 11: Dihydropteroate <=> Dihydrofolate. ATP + Dihydropteroate + L-Glutamate <=> ADP + Orthophosphate + Dihydrofolate (R02237, EC 6.3.2.12, 6.3.2.17). Catalysed by dihydrofolate synthase / folylpolyglutamate synthase: folC (BLD_0218).
Step 12: Dihydrofolate <=> Tetrahydrofolate. Tetrahydrofolate + NAD+ <=> Dihydrofolate + NADH + H+ (R00936, EC 1.5.1.3). Catalysed by dihydrofolate reductase: folA (BLD_1790). Alternatively: Tetrahydrofolate + NADP+ <=> Dihydrofolate + NADPH + H+ (R00939, EC 1.5.1.3). Catalysed by dihydrofolate reductase: folA.

## Reaction sequence 24 (genes listed for only part of it)
Step 1: Acetyl-CoA + Oxaloacetate <=> Citrate. Reaction R00351 (gltA), as in step 1 of reaction sequence 8.
Step 2: Citrate <=> Isocitrate. Reaction R01325 (acnA), as in step 2 of reaction sequence 8. Then: Reaction R01900 (acnA), as in step 2 of reaction sequence 8. Alternatively: Reaction R01324 (acnA), as in step 2 of reaction sequence 8.
Step 3: Isocitrate <=> 2-Oxoglutarate. Reaction R01899 (icd), as in step 3 of reaction sequence 8. Then: Reaction R00268 (icd), as in step 3 of reaction sequence 8. Alternatively: Reaction R00267 (icd), as in step 3 of reaction sequence 8.
Step 4: 2-Oxoglutarate + Enzyme N6-(lipoyl)lysine => [Dihydrolipoyllysine-residue succinyltransferase] S-succinyldihydrolipoyllysine. Reaction R00621 then R03316 or R01700. No gene is listed for this step.
Step 5: [Dihydrolipoyllysine-residue succinyltransferase] S-succinyldihydrolipoyllysine => Succinyl-CoA + Enzyme N6-(dihydrolipoyl)lysine. Reaction R02570. No gene is listed for this step.
Step 6: Enzyme N6-(dihydrolipoyl)lysine <=> Enzyme N6-(lipoyl)lysine. Enzyme N6-(dihydrolipoyl)lysine + NAD+ <=> Enzyme N6-(lipoyl)lysine + NADH + H+ (R07618, EC 1.8.1.4). Catalysed by dihydrolipoyl dehydrogenase: lpd1 (BLD_0826).
Step 7: Succinyl-CoA <=> Succinate. ATP + Succinate + CoA <=> ADP + Orthophosphate + Succinyl-CoA (R00405, EC 6.2.1.5). Catalysed by succinyl-CoA synthetase alpha subunit: sucD (BLD_0457); succinyl-CoA synthetase beta subunit: sucC (BLD_0456).
Step 8: Succinate <=> Fumarate. Quinone + Succinate <=> Hydroquinone + Fumarate (R02164, EC 1.3.5.1). Catalysed by succinate dehydrogenase flavoprotein subunit: sdhA (BLD_0679); succinate dehydrogenase iron-sulfur subunit: frdB (BLD_0680).
Step 9: Fumarate <=> (S)-Malate. Reaction R01082. No gene is listed for this step.
Step 10: (S)-Malate <=> Oxaloacetate. Reaction R00342 or R00361. No gene is listed for this step.

## Reaction sequence 25 (genes listed for only part of it)
Step 1: CO2 + D-Ribulose 1,5-bisphosphate <=> 3-Phospho-D-glycerate. Reaction R00024. No gene is listed for this step.
Step 2: 3-Phospho-D-glycerate <=> 3-Phospho-D-glyceroyl phosphate. Reaction R01512 (pgk), as in step 3 of reaction sequence 10.
Step 3: 3-Phospho-D-glyceroyl phosphate <=> D-Glyceraldehyde 3-phosphate. Reaction R01061 (gapA), as in step 2 of reaction sequence 10.
Step 4: D-Glyceraldehyde 3-phosphate <=> Glycerone phosphate. Reaction R01015 (tpiA), as in step 1 of reaction sequence 10.
Step 5: D-Glyceraldehyde 3-phosphate + Glycerone phosphate <=> D-Fructose 1,6-bisphosphate. D-Fructose 1,6-bisphosphate <=> Glycerone phosphate + D-Glyceraldehyde 3-phosphate (R01068, EC 4.1.2.13). Catalysed by fructose-bisphosphate aldolase, class II: fba (BLD_1348).
Step 6: D-Fructose 1,6-bisphosphate <=> D-Fructose 6-phosphate. Reaction R00762. No gene is listed for this step.
Step 7: D-Fructose 6-phosphate + D-Glyceraldehyde 3-phosphate <=> D-Erythrose 4-phosphate + D-Xylulose 5-phosphate. Reaction R01067 (tktA), as in step 8 of reaction sequence 2.
Step 8: D-Erythrose 4-phosphate + Glycerone phosphate <=> Sedoheptulose 1,7-bisphosphate. Sedoheptulose 1,7-bisphosphate <=> Glycerone phosphate + D-Erythrose 4-phosphate (R01829, EC 4.1.2.13). Catalysed by fructose-bisphosphate aldolase, class II: fba.
Step 9: From the product of step 7: D-Erythrose 4-phosphate + D-Fructose 6-phosphate <=> Sedoheptulose 7-phosphate + D-Glyceraldehyde 3-phosphate. Reaction R08575 (mipB), as in step 7 of reaction sequence 2.
Step 10: From the product of step 8: Sedoheptulose 1,7-bisphosphate <=> Sedoheptulose 7-phosphate. Reaction R01845. No gene is listed for this step.
Step 11: Sedoheptulose 7-phosphate + D-Glyceraldehyde 3-phosphate <=> D-Ribose 5-phosphate + D-Xylulose 5-phosphate. Reaction R01641 (tktA), as in step 6 of reaction sequence 2.
Step 12: D-Ribose 5-phosphate <=> D-Ribulose 5-phosphate. Reaction R01056 (rpiA), as in step 5 of reaction sequence 2.
Step 13: From the product of step 11: D-Xylulose 5-phosphate <=> D-Ribulose 5-phosphate. Reaction R01529 (rpe), as in step 4 of reaction sequence 2.
Step 14: D-Ribulose 5-phosphate <=> D-Ribulose 1,5-bisphosphate. Reaction R01523. No gene is listed for this step.

## Reaction sequence 26 (genes listed for only part of it)
Step 1: 5-Phospho-alpha-D-ribose 1-diphosphate <=> 1-(5-Phospho-D-ribosyl)-ATP. 1-(5-Phospho-D-ribosyl)-ATP + Diphosphate <=> ATP + 5-Phospho-alpha-D-ribose 1-diphosphate (R01071, EC 2.4.2.17). Catalysed by ATP phosphoribosyltransferase: hisG (BLD_0478).
Step 2: 1-(5-Phospho-D-ribosyl)-ATP <=> Phosphoribosyl-AMP. 1-(5-Phospho-D-ribosyl)-ATP + H2O <=> Phosphoribosyl-AMP + Diphosphate (R04035, EC 3.6.1.31). Catalysed by phosphoribosyl-ATP pyrophosphohydrolase: hisI2 (BLD_0479).
Step 3: Phosphoribosyl-AMP <=> 5-(5-Phospho-D-ribosylaminoformimino)-1-(5-phosphoribosyl)-imidazole-4-carboxamide. Phosphoribosyl-AMP + H2O <=> 5-(5-Phospho-D-ribosylaminoformimino)-1-(5-phosphoribosyl)-imidazole-4-carboxamide (R04037, EC 3.5.4.19). Catalysed by phosphoribosyl-AMP cyclohydrolase: hisI1 (BLD_0412).
Step 4: 5-(5-Phospho-D-ribosylaminoformimino)-1-(5-phosphoribosyl)-imidazole-4-carboxamide <=> N-(5'-Phospho-D-1'-ribulosylformimino)-5-amino-1-(5''-phospho-D-ribosyl)-4-imidazolecarboxamide (R04640, EC 5.3.1.16). Catalysed by phosphoribosyl isomerase A: hisA (BLD_0157).
Step 5: N-(5'-Phospho-D-1'-ribulosylformimino)-5-amino-1-(5''-phospho-D-ribosyl)-4-imidazolecarboxamide <=> D-erythro-1-(Imidazol-4-yl)glycerol 3-phosphate. N-(5'-Phospho-D-1'-ribulosylformimino)-5-amino-1-(5''-phospho-D-ribosyl)-4-imidazolecarboxamide + L-Glutamine <=> D-erythro-1-(Imidazol-4-yl)glycerol 3-phosphate + 1-(5'-Phosphoribosyl)-5-amino-4-imidazolecarboxamide + L-Glutamate (R04558, EC 4.3.2.10). Catalysed by imidazole glycerol-phosphate synthase subunit HisF: hisF (BLD_0411); imidazole glycerol-phosphate synthase subunit HisH: hisH (BLD_0156).
Step 6: D-erythro-1-(Imidazol-4-yl)glycerol 3-phosphate <=> 3-(Imidazol-4-yl)-2-oxopropyl phosphate. D-erythro-1-(Imidazol-4-yl)glycerol 3-phosphate <=> 3-(Imidazol-4-yl)-2-oxopropyl phosphate + H2O (R03457, EC 4.2.1.19). Catalysed by imidazoleglycerol-phosphate dehydratase: hisB (BLD_0154).
Step 7: 3-(Imidazol-4-yl)-2-oxopropyl phosphate <=> L-Histidinol phosphate. L-Histidinol phosphate + 2-Oxoglutarate <=> 3-(Imidazol-4-yl)-2-oxopropyl phosphate + L-Glutamate (R03243, EC 2.6.1.9). Catalysed by histidinol-phosphate aminotransferase: hisC (BLD_0153).
Step 8: L-Histidinol phosphate <=> L-Histidinol. Reaction R03013. No gene is listed for this step.
Step 9: L-Histidinol <=> L-Histidinal. L-Histidinol + NAD+ <=> L-Histidinal + NADH + H+ (R03012, EC 1.1.1.23). Catalysed by histidinol dehydrogenase: hisD (BLD_0152).
Step 10: L-Histidinal <=> L-Histidine. L-Histidinal + H2O + NAD+ <=> L-Histidine + NADH + H+ (R01163, EC 1.1.1.23). Catalysed by histidinol dehydrogenase: hisD.

## Reaction sequence 27 (genes listed for only part of it)
Step 1: D-Glyceraldehyde 3-phosphate + Pyruvate <=> 1-Deoxy-D-xylulose 5-phosphate. Pyruvate + D-Glyceraldehyde 3-phosphate <=> 1-Deoxy-D-xylulose 5-phosphate + CO2 (R05636, EC 2.2.1.7). Catalysed by 1-deoxy-D-xylulose-5-phosphate synthase: dxs (BLD_0889).
Step 2: 1-Deoxy-D-xylulose 5-phosphate <=> 2-C-Methyl-D-erythritol 4-phosphate. 2-C-Methyl-D-erythritol 4-phosphate + NADP+ <=> 1-Deoxy-D-xylulose 5-phosphate + NADPH + H+ (R05688, EC 1.1.1.267). Catalysed by 1-deoxy-D-xylulose-5-phosphate reductoisomerase: dxr (BLD_0115).
Step 3: 2-C-Methyl-D-erythritol 4-phosphate <=> 4-(Cytidine 5'-diphospho)-2-C-methyl-D-erythritol. 2-C-Methyl-D-erythritol 4-phosphate + CTP <=> 4-(Cytidine 5'-diphospho)-2-C-methyl-D-erythritol + Diphosphate (R05633, EC 2.7.7.60). Catalysed by 2-C-methyl-D-erythritol 4-phosphate cytidylyltransferase: ispD (BLD_1082).
Step 4: 4-(Cytidine 5'-diphospho)-2-C-methyl-D-erythritol <=> 2-Phospho-4-(cytidine 5'-diphospho)-2-C-methyl-D-erythritol. 4-(Cytidine 5'-diphospho)-2-C-methyl-D-erythritol + ATP <=> 2-Phospho-4-(cytidine 5'-diphospho)-2-C-methyl-D-erythritol + ADP (R05634, EC 2.7.1.148). Catalysed by 4-diphosphocytidyl-2-C-methyl-D-erythritol kinase: ispE (BLD_1451).
Step 5: 2-Phospho-4-(cytidine 5'-diphospho)-2-C-methyl-D-erythritol <=> 2-C-Methyl-D-erythritol 2,4-cyclodiphosphate. 2-Phospho-4-(cytidine 5'-diphospho)-2-C-methyl-D-erythritol <=> 2-C-Methyl-D-erythritol 2,4-cyclodiphosphate + CMP (R05637, EC 4.6.1.12). Catalysed by 2-C-methyl-D-erythritol 2,4-cyclodiphosphate synthase: ispF (BLD_0750).
Step 6: 2-C-Methyl-D-erythritol 2,4-cyclodiphosphate <=> 1-Hydroxy-2-methyl-2-butenyl 4-diphosphate. 2-C-Methyl-D-erythritol 2,4-cyclodiphosphate + 2 Reduced ferredoxin <=> 1-Hydroxy-2-methyl-2-butenyl 4-diphosphate + H2O + 2 Oxidized ferredoxin (R08689, EC 1.17.7.1). Catalysed by (E)-4-hydroxy-3-methylbut-2-enyl-diphosphate synthase: gcpE (BLD_0116). Alternatively: 1-Hydroxy-2-methyl-2-butenyl 4-diphosphate + H2O + Oxidized flavodoxin <=> 2-C-Methyl-D-erythritol 2,4-cyclodiphosphate + Reduced flavodoxin (R10859, EC 1.17.7.3). Catalysed by (E)-4-hydroxy-3-methylbut-2-enyl-diphosphate synthase: gcpE.
Step 7: 1-Hydroxy-2-methyl-2-butenyl 4-diphosphate <=> Isopentenyl diphosphate. 1-Hydroxy-2-methyl-2-butenyl 4-diphosphate + 2 Reduced ferredoxin + 2 H+ <=> Isopentenyl diphosphate + 2 Oxidized ferredoxin + H2O (R05884, EC 1.17.7.4). Catalysed by 4-hydroxy-3-methylbut-2-en-1-yl diphosphate reductase: lytB (BLD_0227).
Step 8: Isopentenyl diphosphate <=> Dimethylallyl diphosphate. Reaction R01123. No gene is listed for this step.

## Reaction sequence 28 (genes listed for only part of it)
Step 1: Phosphoenolpyruvate + D-Erythrose 4-phosphate <=> 2-Dehydro-3-deoxy-D-arabino-heptonate 7-phosphate. Phosphoenolpyruvate + D-Erythrose 4-phosphate + H2O <=> 2-Dehydro-3-deoxy-D-arabino-heptonate 7-phosphate + Orthophosphate (R01826, EC 2.5.1.54). Catalysed by 3-deoxy-7-phosphoheptulonate synthase: aroG1 (BLD_1077), aroG2 (BLD_1078).
Step 2: 2-Dehydro-3-deoxy-D-arabino-heptonate 7-phosphate <=> 3-Dehydroquinate. 2-Dehydro-3-deoxy-D-arabino-heptonate 7-phosphate <=> 3-Dehydroquinate + Orthophosphate (R03083, EC 4.2.3.4). Catalysed by shikimate kinase / 3-dehydroquinate synthase: aroK (BLD_0611).
Step 3: 3-Dehydroquinate <=> 3-Dehydroshikimate. 3-Dehydroquinate <=> 3-Dehydroshikimate + H2O (R03084, EC 4.2.1.10). Catalysed by 3-dehydroquinate dehydratase II: aroQ (BLD_0610).
Step 4: 3-Dehydroshikimate <=> Shikimate. Reaction R02413. No gene is listed for this step.
Step 5: Shikimate <=> Shikimate 3-phosphate. ATP + Shikimate <=> ADP + Shikimate 3-phosphate (R02412, EC 2.7.1.71). Catalysed by shikimate kinase / 3-dehydroquinate synthase: aroK.
Step 6: Shikimate 3-phosphate <=> 5-O-(1-Carboxyvinyl)-3-phosphoshikimate. Phosphoenolpyruvate + Shikimate 3-phosphate <=> Orthophosphate + 5-O-(1-Carboxyvinyl)-3-phosphoshikimate (R03460, EC 2.5.1.19). Catalysed by 3-phosphoshikimate 1-carboxyvinyltransferase: aroA (BLD_0723).
Step 7: 5-O-(1-Carboxyvinyl)-3-phosphoshikimate <=> Chorismate. 5-O-(1-Carboxyvinyl)-3-phosphoshikimate <=> Chorismate + Orthophosphate (R01714, EC 4.2.3.5). Catalysed by chorismate synthase: aroC (BLD_0612).

## Reaction sequence 29 (genes listed for only part of it)
Step 1: IMP <=> Xanthosine 5'-phosphate. IMP + NAD+ + H2O <=> Xanthosine 5'-phosphate + NADH + H+ (R01130, EC 1.1.1.205). Catalysed by IMP dehydrogenase: BLD_0399, guaB (BLD_1899).
Step 2: Xanthosine 5'-phosphate <=> GMP. ATP + Xanthosine 5'-phosphate + Ammonia <=> AMP + Diphosphate + GMP (R01230, EC 6.3.5.2). Catalysed by GMP synthase (glutamine-hydrolysing): guaA1 (BLD_0702). Alternatively: ATP + Xanthosine 5'-phosphate + L-Glutamine + H2O <=> AMP + Diphosphate + GMP + L-Glutamate (R01231, EC 6.3.5.2). Catalysed by GMP synthase (glutamine-hydrolysing): guaA1.
Step 3: GMP <=> GDP. ATP + GMP <=> ADP + GDP (R00332, EC 2.7.4.8). Catalysed by guanylate kinase: gmk (BLD_0087).
Step 4: GDP <=> GTP. Reaction R00330. No gene is listed for this step.

## Reaction sequence 30 (genes listed for only part of it)
Step 1: ADP <=> dADP. dADP + Thioredoxin disulfide + H2O <=> Thioredoxin + ADP (R02017, EC 1.17.4.1). Catalysed by ribonucleoside-diphosphate reductase alpha chain: nrdA (BLD_1462); ribonucleoside-diphosphate reductase beta chain: nrdF (BLD_1464).
Step 2: dADP <=> dATP. Reaction R01137. No gene is listed for this step.
Step 3: New starting compound: GDP <=> dGDP. dGDP + Thioredoxin disulfide + H2O <=> GDP + Thioredoxin (R02019, EC 1.17.4.1). Catalysed by ribonucleoside-diphosphate reductase alpha chain: nrdA; ribonucleoside-diphosphate reductase beta chain: nrdF.
Step 4: dGDP <=> dGTP. Reaction R01857. No gene is listed for this step.
Step 5: New starting compound: CDP <=> dCDP. dCDP + Thioredoxin disulfide + H2O <=> Thioredoxin + CDP (R02024, EC 1.17.4.1). Catalysed by ribonucleoside-diphosphate reductase alpha chain: nrdA; ribonucleoside-diphosphate reductase beta chain: nrdF.
Step 6: dCDP <=> dCTP. Reaction R02326. No gene is listed for this step.
Step 7: New starting compound: UDP <=> dUDP. dUDP + Thioredoxin disulfide + H2O <=> Thioredoxin + UDP (R02018, EC 1.17.4.1). Catalysed by ribonucleoside-diphosphate reductase alpha chain: nrdA; ribonucleoside-diphosphate reductase beta chain: nrdF.
Step 8: dUDP <=> dUTP. Reaction R02331. No gene is listed for this step.

## Reaction sequence 31
Step 1: Acetyl-CoA <=> Malonyl-CoA. ATP + Acetyl-CoA + HCO3- <=> ADP + Orthophosphate + Malonyl-CoA (R00742, EC 6.4.1.2). Catalysed by acetyl-CoA/propionyl-CoA/long-chain acyl-CoA carboxylase, biotin carboxylase, biotin carboxyl carrier protein: BLD_1631.
Step 2: Malonyl-CoA <=> Malonyl-[acyl-carrier protein]. Malonyl-CoA + Acyl-carrier protein <=> CoA + Malonyl-[acyl-carrier protein] (R01626, EC 2.3.1.-). Catalysed by fatty acid synthase, bacteria type: fabD.
Step 3: From the substrate of step 1: Acetyl-CoA <=> Acetyl-[acyl-carrier protein]. Acetyl-CoA + Acyl-carrier protein <=> CoA + Acetyl-[acyl-carrier protein] (R01624, EC 2.3.1.-). Catalysed by fatty acid synthase, bacteria type: fabD.
Step 4: Acetyl-[acyl-carrier protein] + Malonyl-[acyl-carrier protein] <=> Acetoacetyl-[acp]. Reaction R04355 (fabD), as in step 1 of reaction sequence 1.

## Reaction sequence 32 (genes listed for only part of it)
Step 1: UDP <=> dUDP. Reaction R02018 (nrdA, nrdF), as in step 7 of reaction sequence 30.
Step 2: dUDP <=> dUTP. Reaction R02331. No gene is listed for this step.
Step 3: dUTP <=> dUMP. dUTP + H2O <=> dUMP + Diphosphate (R02100, EC 3.6.1.23). Catalysed by dUTP diphosphatase: dut (BLD_0307).
Step 4: dUMP <=> dTMP. dUMP + 5,10-Methylenetetrahydrofolate <=> Dihydrofolate + dTMP (R02101, EC 2.1.1.45). Catalysed by thymidylate synthase: thyA (BLD_1789).
Step 5: dTMP <=> dTDP. ATP + dTMP <=> ADP + dTDP (R02094, EC 2.7.4.9). Catalysed by dTMP kinase: tmk (BLD_1275).
Step 6: dTDP <=> dTTP. Reaction R02093. No gene is listed for this step.

## Reaction sequence 33 (genes listed for only part of it)
Step 1: AMP <=> IMP. Reaction R00181. No gene is listed for this step.
Step 2: IMP <=> Inosine. IMP + H2O <=> Inosine + Orthophosphate (R01126, EC 3.1.3.5). Catalysed by 5'-nucleotidase: ushA2 (BLD_0036).
Step 3: From the substrate of step 1: AMP <=> Adenosine. AMP + H2O <=> Adenosine + Orthophosphate (R00183, EC 3.1.3.5). Catalysed by 5'-nucleotidase: ushA2.
Step 4: Adenosine <=> Inosine. Adenosine + H2O <=> Inosine + Ammonia (R01560, EC 3.5.4.4). Catalysed by purine-nucleoside/S-methyl-5'-thioadenosine phosphorylase / adenosine deaminase: BLD_1083.
Step 5: Inosine <=> Hypoxanthine. Inosine + Orthophosphate <=> Hypoxanthine + alpha-D-Ribose 1-phosphate (R01863, EC 2.4.2.1). Catalysed by purine-nucleoside/S-methyl-5'-thioadenosine phosphorylase / adenosine deaminase: BLD_1083.
Step 6: Hypoxanthine <=> Xanthine. Reaction R01768 or R01769. No gene is listed for this step.
Step 7: Xanthine <=> Urate. Reaction R02103 or R02107. No gene is listed for this step.

## Reaction sequence 34
Step 1: Chorismate <=> Prephenate (R01715, EC 5.4.99.5). Catalysed by chorismate mutase: tyrA (BLD_1199); chorismate mutase / prephenate dehydratase: pheA (BLD_0248).
Step 2: Prephenate <=> Phenylpyruvate. Prephenate <=> Phenylpyruvate + H2O + CO2 (R01373, EC 4.2.1.51). Catalysed by chorismate mutase / prephenate dehydratase: pheA.
Step 3: Phenylpyruvate <=> L-Phenylalanine. L-Phenylalanine + 2-Oxoglutarate <=> Phenylpyruvate + L-Glutamate (R00694, EC 2.6.1.1, 2.6.1.9). Catalysed by aspartate aminotransferase: BLD_1620; histidinol-phosphate aminotransferase: hisC; aspartate aminotransferase: BLD_0522.

## Reaction sequence 35
Step 1: Chorismate <=> Prephenate. Reaction R01715 (tyrA, pheA), as in step 1 of reaction sequence 34.
Step 2: Prephenate <=> 3-(4-Hydroxyphenyl)pyruvate. Prephenate + NAD+ <=> 3-(4-Hydroxyphenyl)pyruvate + CO2 + NADH + H+ (R01728, EC 1.3.1.12). Catalysed by prephenate dehydrogenase: pdhA (BLD_0249).
Step 3: 3-(4-Hydroxyphenyl)pyruvate <=> L-Tyrosine. L-Tyrosine + 2-Oxoglutarate <=> 3-(4-Hydroxyphenyl)pyruvate + L-Glutamate (R00734, EC 2.6.1.1, 2.6.1.9). Catalysed by aspartate aminotransferase: BLD_1620; histidinol-phosphate aminotransferase: hisC; aspartate aminotransferase: BLD_0522.

## Reaction sequence 36
Step 1: Dimethylallyl diphosphate + Isopentenyl diphosphate <=> Geranyl diphosphate. Dimethylallyl diphosphate + Isopentenyl diphosphate <=> Diphosphate + Geranyl diphosphate (R01658, EC 2.5.1.1). Catalysed by geranylgeranyl diphosphate synthase, type I: ispA (BLD_0295).
Step 2: Geranyl diphosphate + Isopentenyl diphosphate <=> trans,trans-Farnesyl diphosphate. Geranyl diphosphate + Isopentenyl diphosphate <=> Diphosphate + trans,trans-Farnesyl diphosphate (R02003, EC 2.5.1.10). Catalysed by geranylgeranyl diphosphate synthase, type I: ispA.
Step 3: trans,trans-Farnesyl diphosphate + Isopentenyl diphosphate <=> Geranylgeranyl diphosphate. trans,trans-Farnesyl diphosphate + Isopentenyl diphosphate <=> Diphosphate + Geranylgeranyl diphosphate (R02061, EC 2.5.1.29). Catalysed by geranylgeranyl diphosphate synthase, type I: ispA.

## Reaction sequence 37 (genes listed for only part of it)
Step 1: IMP <=> N6-(1,2-Dicarboxyethyl)-AMP. GTP + IMP + L-Aspartate <=> GDP + Orthophosphate + N6-(1,2-Dicarboxyethyl)-AMP (R01135, EC 6.3.4.4). Catalysed by adenylosuccinate synthase: purA (BLD_1347).
Step 2: N6-(1,2-Dicarboxyethyl)-AMP <=> AMP. N6-(1,2-Dicarboxyethyl)-AMP <=> Fumarate + AMP (R01083, EC 4.3.2.2). Catalysed by adenylosuccinate lyase: purB.
Step 3: AMP <=> ADP. ATP + AMP <=> 2 ADP (R00127, EC 2.7.4.3). Catalysed by adenylate kinase: adk (BLD_1728).
Step 4: ADP <=> ATP. Reaction R00331. No gene is listed for this step.

## Reaction sequence 38 (genes listed for only part of it)
Step 1: UMP <=> UDP. ATP + UMP <=> ADP + UDP (R00158, EC 2.7.4.22). Catalysed by uridylate kinase: pyrH1 (BLD_0405).
Step 2: UDP <=> UTP. Reaction R00156. No gene is listed for this step.
Step 3: UTP <=> CTP. ATP + UTP + Ammonia <=> ADP + Orthophosphate + CTP (R00571, EC 6.3.4.2). Catalysed by CTP synthase: pyrG (BLD_0608). Alternatively: ATP + UTP + L-Glutamine + H2O <=> ADP + Orthophosphate + CTP + L-Glutamate (R00573, EC 6.3.4.2). Catalysed by CTP synthase: pyrG.
Step 4: CTP <=> CDP. Reaction R00570. No gene is listed for this step.

## Reaction sequence 39 (genes listed for only part of it)
Step 1: Pantothenate <=> D-4'-Phosphopantothenate. ATP + Pantothenate <=> ADP + D-4'-Phosphopantothenate (R03018, EC 2.7.1.33). Catalysed by type III pantothenate kinase: BLD_0920.
Step 2: D-4'-Phosphopantothenate <=> (R)-4'-Phosphopantothenoyl-L-cysteine. Reaction R04230 or R04231. No gene is listed for this step.
Step 3: (R)-4'-Phosphopantothenoyl-L-cysteine <=> Pantetheine 4'-phosphate. Reaction R03269. No gene is listed for this step.
Step 4: Pantetheine 4'-phosphate <=> Dephospho-CoA. ATP + Pantetheine 4'-phosphate <=> Diphosphate + Dephospho-CoA (R03035, EC 2.7.7.3). Catalysed by pantetheine-phosphate adenylyltransferase: coaD (BLD_1037).
Step 5: Dephospho-CoA <=> CoA. ATP + Dephospho-CoA <=> ADP + CoA (R00130, EC 2.7.1.24). Catalysed by dephospho-CoA kinase: coaE (BLD_0744).

## Reaction sequence 40 (genes listed for only part of it)
Step 1: Pyruvate <=> (R)-2-Methylmalate. Reaction R07399. No gene is listed for this step.
Step 2: (R)-2-Methylmalate <=> 2-Methylmaleate. (R)-2-Methylmalate <=> 2-Methylmaleate + H2O (R03896, EC 4.2.1.35). Catalysed by 3-isopropylmalate/(R)-2-methylmalate dehydratase large subunit: leuC; 3-isopropylmalate/(R)-2-methylmalate dehydratase small subunit: leuD.
Step 3: 2-Methylmaleate <=> D-erythro-3-Methylmalate. 2-Methylmaleate + H2O <=> D-erythro-3-Methylmalate (R03898, EC 4.2.1.35). Catalysed by 3-isopropylmalate/(R)-2-methylmalate dehydratase large subunit: leuC; 3-isopropylmalate/(R)-2-methylmalate dehydratase small subunit: leuD.
Step 4: D-erythro-3-Methylmalate <=> 2-Oxobutanoate. 2-Oxobutanoate + CO2 + NADH + H+ <=> D-erythro-3-Methylmalate + NAD+ (R00994, EC 1.1.1.85). Catalysed by 3-isopropylmalate dehydrogenase: leuB.

## Reaction sequence 41 (genes listed for only part of it)
Step 1: D-Glucose 1-phosphate <=> ADP-glucose. ATP + D-Glucose 1-phosphate <=> Diphosphate + ADP-glucose (R00948, EC 2.7.7.27). Catalysed by glucose-1-phosphate adenylyltransferase: glgC (BLD_0600).
Step 2: ADP-glucose <=> Amylose. Reaction R02421. No gene is listed for this step.
Step 3: Amylose <=> Starch (R02110, EC 2.4.1.18). Catalysed by 1,4-alpha-glucan branching enzyme: glgB (BLD_0752).
Step 4: Starch <=> Maltodextrin. Starch + n H2O <=> (n+1) Maltodextrin (R11261, EC 3.2.1.68). Catalysed by isoamylase: pulA (BLD_0735), BLD_1695.
Step 5: Maltodextrin <=> 1-alpha-D-[(1->4)-alpha-D-Glucosyl](n-1)-alpha-D-glucopyranoside. Reaction R01824. No gene is listed for this step.
Step 6: 1-alpha-D-[(1->4)-alpha-D-Glucosyl](n-1)-alpha-D-glucopyranoside <=> alpha,alpha-Trehalose. Reaction R11256. No gene is listed for this step.

## Reaction sequence 42 (genes listed for only part of it)
Step 1: L-Methionine <=> S-Adenosyl-L-methionine. Reaction R00177 (metK), as in step 1 of reaction sequence 13.
Step 2: S-Adenosyl-L-methionine <=> S-Adenosyl-L-homocysteine. Reaction R10404. No gene is listed for this step.
Step 3: S-Adenosyl-L-homocysteine <=> S-Ribosyl-L-homocysteine. S-Adenosyl-L-homocysteine + H2O <=> S-Ribosyl-L-homocysteine + Adenine (R00194, EC 3.2.2.9). Catalysed by adenosylhomocysteine nucleosidase: pfs (BLD_1076).
Step 4: S-Ribosyl-L-homocysteine <=> L-Homocysteine. S-Ribosyl-L-homocysteine <=> (S)-4,5-Dihydroxypentane-2,3-dione + L-Homocysteine (R01291, EC 4.4.1.21). Catalysed by S-ribosylhomocysteine lyase: luxS (BLD_0910).
Step 5: L-Homocysteine <=> L-Cystathionine. Reaction R10305. No gene is listed for this step.
Step 6: L-Cystathionine <=> L-Cysteine. Reaction R01001. No gene is listed for this step.

## Reaction sequence 43 (genes listed for only part of it)
Step 1: 5-(2-Hydroxyethyl)-4-methylthiazole <=> 4-Methyl-5-(2-phosphooxyethyl)thiazole. ATP + 5-(2-Hydroxyethyl)-4-methylthiazole <=> ADP + 4-Methyl-5-(2-phosphooxyethyl)thiazole (R04448, EC 2.7.1.50). Catalysed by hydroxyethylthiazole kinase: thiM (BLD_0133).
Step 2: New starting compound: 4-Amino-5-hydroxymethyl-2-methylpyrimidine <=> 4-Amino-2-methyl-5-(phosphooxymethyl)pyrimidine. ATP + 4-Amino-5-hydroxymethyl-2-methylpyrimidine <=> ADP + 4-Amino-2-methyl-5-(phosphooxymethyl)pyrimidine (R03471, EC 2.7.1.49). Catalysed by hydroxymethylpyrimidine/phosphomethylpyrimidine kinase: thiD (BLD_0131).
Step 3: 4-Amino-2-methyl-5-(phosphooxymethyl)pyrimidine <=> 4-Amino-5-hydroxymethyl-2-methylpyrimidine diphosphate. ATP + 4-Amino-2-methyl-5-(phosphooxymethyl)pyrimidine <=> ADP + 4-Amino-5-hydroxymethyl-2-methylpyrimidine diphosphate (R04509, EC 2.7.4.7). Catalysed by hydroxymethylpyrimidine/phosphomethylpyrimidine kinase: thiD.
Step 4: 4-Amino-5-hydroxymethyl-2-methylpyrimidine diphosphate + 4-Methyl-5-(2-phosphooxyethyl)thiazole <=> Thiamin monophosphate. Reaction R03223. No gene is listed for this step.

Name of this pathway: Metabolic pathways - Bifidobacterium longum DJO10A
KEGG pathway blj01100
